One subsystem of EMBL GEMs Muricauda lutaonensis CC HSB 11, a genome-scale metabolic model of Muricauda lutaonensis CC HSB 11: 10 reactions and 8 genes.
The model file names no subsystems; reactions are grouped by the subsystem or pathway that their identifiers have in BiGG, VMH, KEGG or MetaCyc, so a group may be only a fragment of its pathway.

- Glycolaldehyde + H2O + Nicotinamide adenine dinucleotide => Glycolate + 2 H+ + Nicotinamide adenine dinucleotide - reduced in the cytosol. Glycolaldehyde dehydrogenase (EC 1.2.1.21), encoded by WP_045801895.1.
- ATP + 2 Amino 4 hydroxy 6 hydroxymethyl 7 8 dihydropteridine => AMP + H+ + 2 Amino 4 hydroxy 6 hydroxymethyl 7 8 dihydropteridine diphosphate in the cytosol. 2-amino-4-hydroxy-6-hydroxymethyldihydropteridine diphosphokinase, no gene assigned.
- 4-Aminobenzoate + 2 Amino 4 hydroxy 6 hydroxymethyl 7 8 dihydropteridine diphosphate => Dihydropteroate + Diphosphate in the cytosol. Dihydropteroate synthase (EC 2.5.1.15), encoded by WP_045801085.1.
- 5,10-Methylenetetrahydrofolate + Nicotinamide adenine dinucleotide phosphate <=> 5,10-Methenyltetrahydrofolate + Nicotinamide adenine dinucleotide phosphate - reduced in the cytosol. Methylenetetrahydrofolate dehydrogenase (NADP) (EC 1.5.1.5), encoded by WP_045801154.1.
- H2O + 5,10-Methenyltetrahydrofolate <=> 10-Formyltetrahydrofolate + H+ in the cytosol. Methenyltetrahydrofolate cyclohydrolase (EC 3.5.4.9), encoded by WP_045801154.1 or WP_045802957.1.
- 10-Formyltetrahydrofolate + H2O => Formate + H+ + 5,6,7,8-Tetrahydrofolate in the cytosol. Formyltetrahydrofolate deformylase (EC 3.5.1.10), encoded by WP_045800983.1.
- ATP + Formate + 5,6,7,8-Tetrahydrofolate => 10-Formyltetrahydrofolate + ADP + Phosphate in the cytosol. Formate-tetrahydrofolate ligase (EC 6.3.4.3), encoded by WP_045801154.1 or WP_045802957.1.
- H2O + 5,10-Methenyltetrahydrofolate => 5-Formyltetrahydrofolate + H+ in the cytosol. Tetrahydrofolate aminomethyltransferase (EC 2.1.2.10), encoded by WP_045803065.1.
- 5-Formyltetrahydrofolate + H+ => H2O + 5,10-Methenyltetrahydrofolate in the cytosol. Aminomethyltransferase (EC 2.1.2.10), encoded by WP_045801541.1.
- 2 H+ + 5,10-Methylenetetrahydrofolate + Nicotinamide adenine dinucleotide phosphate - reduced => 5-Methyltetrahydrofolate + Nicotinamide adenine dinucleotide phosphate in the cytosol. 5 10 methylenetetrahydrofolatereductase  NADPH (EC 1.5.1.20), encoded by WP_045802289.1.

Genes: WP_045801085.1, WP_045801541.1, WP_045800983.1, WP_045801154.1, WP_045802957.1, WP_045801895.1, WP_045802289.1, WP_045803065.1

Subsystem: Folate Metabolism